Nucleotide sugar metabolism in Enterococcus faecalis ATCC 29200
Subsystem of AGORA2 Enterococcus faecalis ATCC 29200, a genome-scale metabolic model of Enterococcus faecalis ATCC 29200, version 2.01. It holds 4 reactions and 8 genes.

reaction | equation | compartment | EC | gene rule | PMID
Glucose-1-Phosphate Thymidylyltransferase | dTTP + D-Glucose 1-phosphate + H+ → dTDP-glucose(2-) + Diphosphate | cytosol | 2.7.7.24 | UMK_RS13795 or WP_002364387.1 | -
DTDPglucose 4, 6-Dehydratase | dTDP-glucose(2-) → dTDP-4-dehydro-6-deoxy-alpha-D-glucose(2-) + H2O | cytosol | 4.2.1.46 | WP_002356894.1 or UMK_RS13785 | -
ADP:D-ribose-5-phosphate adenylyltransferase | ADP + H+ + alpha-D-Ribose 5-phosphate ⇌ ADPribose + phosphate | cytosol | - | WP_002356917.1 or UMK_RS13690 | -
ATP:D-ribose-5-phosphate 1-phosphotransferase | ATP + alpha-D-Ribose 5-phosphate ⇌ ADP + H+ + D-Ribose 1,5-bisphosphate | cytosol | - | WP_002356618.1 or UMK_RS14805 | -

Genes: UMK_RS13795, WP_002364387.1, WP_002356917.1, UMK_RS13690, WP_002356618.1, UMK_RS14805, WP_002356894.1, UMK_RS13785